De Novo Triacylglycerol Biosynthesis TG(20:1(11Z)/20:4(5Z,8Z,11Z,14Z)/22:2(13Z,16Z)) (SMP0091672, PW092693)

Organism: Rattus norvegicus
Category: Metabolic

Description:
A triglyceride (TG, triacylglycerol, TAG, or triacylglyceride) is an ester derived from glycerol and three fatty acids. Triglycerides are the main constituents of body fat in humans and other animals, as well as vegetable fat. They are also present in the blood to enable the bidirectional transference of adipose fat and blood glucose from the liver, and are a major component of human skin oils (Wikipedia). De novo biosynthesis of triglycerides is also known as the phosphatidic acid pathway, and it is mainly associated with the liver and adipose tissue. All membrane-localized enzymes are coloured dark green in the image. First, dihydroxyacetone phosphate (or glycerone phosphate) from glycolysis is used by the cytosolic enzyme glycerol-3-phosphate dehydrogenase [NAD(+)] to synthesize sn-glycerol 3-phosphate. Second, the mitochondrial outer membrane enzyme glycerol-3-phosphate acyltransferase esterifies an acyl-group to the sn-1 position of sn-glycerol 3-phosphate to form 1-acyl-sn-glycerol 3-phosphate (lysophosphatidic acid or LPA). The next three steps are localized to the endoplasmic reticulum membrane. The enzyme 1-acyl-sn-glycerol-3-phosphate acyltransferase converts LPA into phosphatidic acid (1,2-diacyl-sn-glycerol 3-phosphate) by esterifying an acyl-group to the sn-2 position of the glycerol backbone. Next, magnesium-dependent phosphatidate phosphatase catalyzes the conversion of phosphatidic acid into diacylglycerol. Last, the enzyme diacylglycerol O-acyltransferase synthesizes triacylglycerol from diacylglycerol and a fatty acyl-CoA.

Reactions and transport:
1. NADH + Dihydroxyacetone phosphate + Hydrogen Ion => NAD + Glycerol 3-phosphate; enzyme: Glycerol-3-phosphate dehydrogenase [NAD(+)], cytoplasmic (Gpd1l)
2. Gondoyl-CoA + Glycerol 3-phosphate => Coenzyme A + LPA(20:1(11Z)/0:0); enzyme: Glycerol-3-phosphate acyltransferase 2, mitochondrial (Gpat2)
3. Transport: LPA(20:1(11Z)/0:0) [Mitochondrial Outer Membrane] => LPA(20:1(11Z)/0:0) [Endoplasmic Reticulum Membrane]
4. LPA(20:1(11Z)/0:0) + Arachidonyl-CoA => Coenzyme A + PA(20:1(11Z)/20:4(5Z,8Z,11Z,14Z)); enzyme: 1-acylglycerol-3-phosphate O-acyltransferase 1
5. Water + PA(20:1(11Z)/20:4(5Z,8Z,11Z,14Z)) => DG(20:1(11Z)/20:4(5Z,8Z,11Z,14Z)/0:0) + Phosphate; enzyme: Lipin 2
6. DG(20:1(11Z)/20:4(5Z,8Z,11Z,14Z)/0:0) + Docosadienoyl-CoA => Coenzyme A + TG(20:1(11Z)/20:4(5Z,8Z,11Z,14Z)/22:2(13Z,16Z)); enzyme: Diacylglycerol O-acyltransferase (Dgat1)

Linked pathways:
Glycolysis via Dihydroxyacetone phosphate

Proteins:
Glycerol-3-phosphate dehydrogenase [NAD(+)] (Gpd1l, D3ZAP9); Glycerol-3-phosphate acyltransferase 2, mitochondrial (Gpat2, D3ZI76); 1-acylglycerol-3-phosphate O-acyltransferase 1; Lipin 2; Diacylglycerol O-acyltransferase 1 (Dgat1, Q9ERM3)

Metabolites:
Arachidonyl-CoA; Coenzyme A; DG(20:1(11Z)/20:4(5Z,8Z,11Z,14Z)/0:0); Dihydroxyacetone phosphate; Docosadienoyl-CoA; Glycerol 3-phosphate; Gondoyl-CoA; Hydrogen Ion; LPA(20:1(11Z)/0:0); NAD; NADH; PA(20:1(11Z)/20:4(5Z,8Z,11Z,14Z)); Phosphate; TG(20:1(11Z)/20:4(5Z,8Z,11Z,14Z)/22:2(13Z,16Z)); Water